Starch and sucrose metabolism in Homo sapiens
Subsystem of BtaSBML2964 (kaist-sbml/BtaSBML2964), a genome-scale metabolic model of Homo sapiens. It holds 38 reactions and 27 genes.

1. UDP-glucose:NAD+ 6-oxidoreductase (MAR04122), EC 1.1.1.22
   H2O + 2 NAD+ + UDP-glucose => 3 H+ + 2 NADH + UDP-glucuronate  (cytosol)
   Genes: UGDH
   Evidence: PMID 9737970, 9850599
   KEGG R00286; MetaNetX MNXR105063

2. alpha,alpha-trehalose glucohydrolase (MAR04837), EC 3.2.1.28
   H2O + trehalose => 2 glucose  (extracellular)
   Genes: PGGHG or TREH
   Evidence: PMID 5125320, 8222277, 8773341, 9427547
   KEGG R00010; MetaNetX MNXR95163

3. MAR09727, EC 2.4.1.11
   UDP-glucose => H+ + UDP + glycogen  (cytosol)
   Genes: GYS2 or GYS1 or PPP1R3C or PPP1R3B

4. MAR08568, EC 3.2.1.1
   H2O + maltodecaose => fructose + maltononaose  (cytosol)
   Genes: LYZL1 or AMY2B [LOC539383]
   MetaNetX MNXR103496

5. MAR08570, EC 3.2.1.1
   2 H2O + maltononaose => 2 fructose + maltoheptaose  (cytosol)
   Genes: LYZL1 or AMY2B [LOC539383]
   MetaNetX MNXR158862

6. MAR08572, EC 3.2.1.1
   H2O + maltoheptaose => fructose + maltohexaose  (cytosol)
   Genes: LYZL1 or AMY2B [LOC539383]
   MetaNetX MNXR103495

7. MAR08574, EC 3.2.1.1
   H2O + maltohexaose => fructose + maltopentaose  (cytosol)
   Genes: LYZL1 or AMY2B [LOC539383]
   MetaNetX MNXR103491

8. MAR08576, EC 3.2.1.1
   H2O + maltopentaose => fructose + maltotetraose  (cytosol)
   Genes: LYZL1 or AMY2B [LOC539383]
   MetaNetX MNXR103488

9. MAR08578, EC 3.2.1.1
   H2O + maltotetraose => fructose + maltotriose  (cytosol)
   Genes: LYZL1 or AMY2B [LOC539383]
   MetaNetX MNXR103479

10. MAR08591, EC 3.2.1.20
   H2O + maltotriose => glucose + maltose  (cytosol)
   Genes: MGAM or GANC
   MetaNetX MNXR101619

11. MAR08582, EC 3.2.1.1
   H2O + maltose => 2 fructose  (cytosol)
   Genes: LYZL1 or AMY2B [LOC539383]

12. maltose glucohydrolase (MAR08587), EC 3.2.1.20
   H2O + maltose => 2 glucose  (cytosol)
   Genes: MGAM or GANC
   KEGG R00028; MetaNetX MNXR101350

13. MAR08580, EC 3.2.1.1
   H2O + maltotriose => fructose + maltose  (cytosol)
   Genes: LYZL1 or AMY2B [LOC539383]

14. MAR08569, EC 3.2.1.1
   H2O + maltodecaose => glucose + maltononaose  (extracellular)
   Genes: LYZL1 or AMY2B [LOC539383]
   MetaNetX MNXR103497

15. MAR08571, EC 3.2.1.1
   2 H2O + maltononaose => 2 glucose + maltoheptaose  (extracellular)
   Genes: LYZL1 or AMY2B [LOC539383]
   MetaNetX MNXR158863

16. MAR08573, EC 3.2.1.1
   H2O + maltoheptaose => glucose + maltohexaose  (extracellular)
   Genes: LYZL1 or AMY2B [LOC539383]
   MetaNetX MNXR145626

17. MAR08575, EC 3.2.1.1
   H2O + maltohexaose => glucose + maltopentaose  (extracellular)
   Genes: LYZL1 or AMY2B [LOC539383]
   MetaNetX MNXR101622

18. MAR08577, EC 3.2.1.1
   H2O + maltopentaose => glucose + maltotetraose  (extracellular)
   Genes: LYZL1 or AMY2B [LOC539383]
   MetaNetX MNXR101621

19. MAR08579, EC 3.2.1.1
   H2O + maltotetraose => glucose + maltotriose  (extracellular)
   Genes: LYZL1 or AMY2B [LOC539383]
   MetaNetX MNXR101620

20. MAR08581, EC 3.2.1.1
   H2O + maltotriose => glucose + maltose  (extracellular)
   Genes: LYZL1 or AMY2B [LOC539383]

21. maltose glucohydrolase (MAR03989), EC 3.2.1.20
   H2O + maltose => 2 glucose  (extracellular)
   Genes: CAPN1 or MGAM or GAA or GANC
   Evidence: PMID 1885588, 2141837, 3128290, 6362728, 7358666
   KEGG R00028; MetaNetX MNXR101350

22. MAR08592, EC 3.2.1.20
   H2O + maltotriose => glucose + maltose  (lysosome)
   Genes: GAA
   MetaNetX MNXR101619

23. maltose glucohydrolase (MAR08589), EC 3.2.1.20
   H2O + maltose => 2 glucose  (lysosome)
   Genes: GAA
   KEGG R00028; MetaNetX MNXR101350

24. 1,4-alpha-D-Glucan glucohydrolase (MAR08583), EC 3.2.1.3
   8 H2O + starch structure 1 => 8 glucose + starch structure 2  (extracellular)
   Genes: MGAM
   KEGG R01790; MetaNetX MNXR107171, MNXR95832

25. MAR08584, EC 3.2.1.10
   H2O + starch structure 2 => glucose + maltose  (extracellular)
   Genes: SI
   MetaNetX MNXR102084

26. Alpha-Amylase, Extracellular (Glygn2 -> Glygn4) (MAR00072), EC 3.2.1.1
   8 H2O + glycogenin G4G7 => 8 glucose + Glycogen, Structure 4 (Glycogenin-1,6-{2[1,4-Glc], [1,4-Glc]})  (extracellular)
   Genes: (SLC7A9 and (SLC3A1 or SLC3A2)) or AMY2B [LOC539383]
   MetaNetX MNXR95833

27. Oligo-1, 6-Glucosidase (Glygn4 -> Glygn5), Extracellular (MAR01560), EC 3.2.1.10
   H2O + Glycogen, Structure 4 (Glycogenin-1,6-{2[1,4-Glc], [1,4-Glc]}) => glucose + Glycogen, Structure 5 (Glycogenin-2[1,4-Glc])  (extracellular)
   Genes: SI
   MetaNetX MNXR102083

28. Alpha, Alpha-Trehalase (MAR01812), EC 3.2.1.28
   H2O + trehalose => 2 glucose  (cytosol)
   Genes: PGGHG or TREH
   MetaNetX MNXR95163

29. UDPglucose Pyrophosphohydrolase (MAR02021), EC 3.6.1.45
   H2O + UDP-glucose => 2 H+ + UMP + glucose-1-phosphate  (extracellular)
   Genes: ENPP3 or ENPP1
   Evidence: PMID 11579996, 11946484, 12429023, 12846830, 1315502, 2822037, 2848456, 3001038, 4403504, 7532398, 7860751, 8001561
   MetaNetX MNXR105070

30. UDP-alpha-D-glucose:glycogenin alpha-D-glucosyltransferase (MAR05395), EC 2.4.1.186
   glycogenin + 8 UDP-glucose => glycogenin G8 + 8 H+ + 8 UDP  (cytosol)
   Genes: GYG2 or GYG1
   Evidence: PMID 12133002, 4475632, 5810070
   KEGG R03681

31. MAR05396, EC 2.4.1.11
   glycogenin G8 + 3 UDP-glucose => glycogenin G11 + 3 H+ + 3 UDP  (cytosol)
   Genes: GYS2 or GYS1 or GYG2 or GYG1
   Evidence: PMID 12133002, 4475632, 5810070
   MetaNetX MNXR100244

32. MAR05397, EC 2.4.1.18
   glycogenin G11 => glycogenin G4G7  (cytosol)
   Genes: GBE1
   Evidence: PMID 12133002, 4475632, 5810070
   MetaNetX MNXR100154

33. MAR05398, EC 2.4.1.1
   glycogenin G4G7 + 3 Pi => 3 glucose-1-phosphate + glycogenin G4G4  (cytosol)
   Genes: PYGM or PYGL or PYGB
   Evidence: PMID 12133002, 4475632, 5810070
   MetaNetX MNXR100265

34. 3-phospho-D-glyceroyl-phosphate:alpha-D-glucose-1-phosphate 6-phosphotransferase (MAR08585), EC 2.7.1.106
   1,3-bisphospho-D-glycerate + glucose-1-phosphate => 3-phospho-D-glycerate + glucose-1,6-bisphosphate  (cytosol)
   Genes: PGM2L1
   Rhea 16770, 16769; KEGG R01660; MetaNetX MNXR107111

35. MAR05399, EC 2.4.1.25
   glycogenin G4G4 => glycogenin G7G1  (cytosol)
   Genes: AGL
   Evidence: PMID 12133002, 4475632, 5810070
   MetaNetX MNXR105467

36. MAR05400, EC 3.2.1.33
   glycogenin G7G1 + H2O => glucose + glycogenin G7  (cytosol)
   Genes: AGL
   Evidence: PMID 12133002, 4475632, 5810070
   MetaNetX MNXR105468

37. MAR05401, EC 2.4.1.1
   glycogenin G7 + 7 Pi => 7 glucose-1-phosphate + glycogenin  (cytosol)
   Genes: PYGM or PYGL or PYGB
   Evidence: PMID 12133002, 4475632, 5810070

38. Glycogen Debranching Enzyme (MAR01380), EC 3.2.1.33
   glycogenin G4G4 + H2O => glucose + glycogenin G7  (cytosol)
   Genes: AGL
   Evidence: PMID 1374391
   MetaNetX MNXR100242

Genes: CAPN1, MGAM, GAA, GANC, UGDH, PGGHG, TREH, GYG2, GYG1, GYS2, GYS1, PPP1R3C, PPP1R3B, GBE1, PYGM, PYGL, PYGB, AGL, LYZL1, AMY2B, SI, PGM2L1, SLC7A9, SLC3A1, SLC3A2, ENPP3, ENPP1